AGORA2 Streptococcus mutans TCI 123: Pentose phosphate pathway
Organism: Streptococcus mutans TCI 123
14 reactions and 19 genes.

1. ATP:Sedoheptulose 1-Phosphotransferase, EC 2.7.1.3
   Sedoheptulose + ATP ⇌ Sedoheptulose 1-phosphate + ADP + H+  (cytosol)
   Genes: K73_RS0105115

2. Phosphopentomutase, EC 5.4.2.-, 5.4.2.2, 5.4.2.7
   alpha-D-Ribose 1-phosphate ⇌ alpha-D-Ribose 5-phosphate  (cytosol)
   Genes: WP_002263210.1 or K73_RS0105590

3. Phosphoribosylpyrophosphate Synthetase, EC 2.7.6.1
   ATP + alpha-D-Ribose 5-phosphate ⇌ AMP + H+ + 5-Phospho-alpha-D-ribose 1-diphosphate  (cytosol)
   Genes: K73_RS0100140 or K73_RS0104760

4. Ribose-5-Phosphate Isomerase, EC 5.3.1.6
   alpha-D-Ribose 5-phosphate ⇌ D-ribulose 5-phosphate(2-)  (cytosol)
   Genes: K73_RS0105595 or WP_002284292.1

5. Ribulose 5-Phosphate 3-Epimerase, EC 5.1.3.1
   D-ribulose 5-phosphate(2-) ⇌ D-xylulose 5-phosphate(2-)  (cytosol)
   Genes: (K73_RS0101585 or WP_002270334.1) or (WP_019321296.1 or K73_RS0106540)

6. Transketolase, EC 2.2.1.1
   alpha-D-Ribose 5-phosphate + D-xylulose 5-phosphate(2-) ⇌ Glyceraldehyde 3-phosphate + Sedoheptulose 7-phosphate  (cytosol)
   Genes: K73_RS0101285 or WP_019319596.1

7. 2-Deoxy-D-ribose-5-phosphate acetaldehyde-lyase, EC 4.1.2.4
   2-deoxy-D-ribose 5-phosphate(2-) ⇌ Acetaldehyde + Glyceraldehyde 3-phosphate  (cytosol)
   Genes: K73_RS0105100

8. Transaldolase, EC 2.2.1.2
   Glyceraldehyde 3-phosphate + Sedoheptulose 7-phosphate ⇌ D-Erythrose 4-phosphate + D-Fructose 6-phosphate  (cytosol)
   Genes: K73_RS0102215 or (WP_019804322.1 or I6L88_RS07820 [WP_002262762.1])

9. Sedoheptulose 1,7-bisphosphate D-glyceraldehyde-3-phosphate-lyase, EC 4.1.2.13
   Sedoheptulose 1,7-bisphosphate ⇌ Dihydroxyacetone phosphate + D-Erythrose 4-phosphate  (cytosol)
   Genes: K73_RS0100435

10. Transketolase, EC 2.2.1.1
   D-Erythrose 4-phosphate + D-xylulose 5-phosphate(2-) ⇌ D-Fructose 6-phosphate + Glyceraldehyde 3-phosphate  (cytosol)
   Genes: K73_RS0101285 or WP_019319596.1

11. ATPSedoheptulose 7-phosphate 1-phosphotransferase, EC 2.7.1.11
   ATP + Sedoheptulose 7-phosphate → ADP + H+ + Sedoheptulose 1,7-bisphosphate  (cytosol)
   Genes: K73_RS0105405

12. Xylitol Dehydrogenase (D-Xyulose-Forming), EC 1.1.1.9
   NAD+ + xylitol ⇌ H+ + NADH + D-xylulose  (cytosol)

13. Xylulokinase, EC 2.7.1.17
   ATP + D-xylulose → ADP + H+ + D-xylulose 5-phosphate(2-)  (cytosol)

14. 2-Deoxy-D-Ribose 1-Phosphate 1, 5-Phosphomutase Ec:5.4.2.7
   2-Deoxy-D-ribose 1-phosphate ⇌ 2-deoxy-D-ribose 5-phosphate(2-)  (cytosol)
   Genes: WP_002263210.1 or K73_RS0105590